. (ModelSEED/MicrobiomeNotebooks): biotin biosynthesis I
Organism: Slackia heliotrinireducens DSM 20476
6 reactions and 4 genes.
The model file names no subsystems; reactions are grouped by the subsystem or pathway that their identifiers have in BiGG, VMH, KEGG or MetaCyc, so a group may be only a fragment of its pathway.

1. 3-oxo-glutaryl-[acp] methyl ester synthase (rxn47768_c0)
   Malonyl-acyl-carrierprotein- + Malonyl-acp-methyl-ester <-> CO2 + ACP + 3-Ketoglutaryl-ACP-methyl-ester  (cytosol)
   Genes: LHPBBO_11300

2. 3-oxo-glutaryl-[acp] methyl ester reductase (rxn21857_c0), EC 1.1.1.100
   NADPH + H+ + 3-Ketoglutaryl-ACP-methyl-ester <-> NADP + 3-Hydroxyglutaryl-ACP-methyl-ester  (cytosol)
   Genes: LHPBBO_11305

3. RXN-11477 (rxn21858_c0), EC 4.2.1.59
   3-Hydroxyglutaryl-ACP-methyl-ester -> H2O + Enoylglutaryl-ACP-methyl-esters  (cytosol)
   Genes: LHPBBO_11290

4. 3-oxo-pimeloyl-[acp] methyl ester reductase (rxn21861_c0), EC 1.1.1.100
   NADPH + H+ + 3-Ketopimeloyl-ACP-methyl-esters <-> NADP + 3-hydroxypimeloyl-ACP-methyl-esters  (cytosol)
   Genes: LHPBBO_11305

5. RXN-11481 (rxn21862_c0), EC 4.2.1.59
   3-hydroxypimeloyl-ACP-methyl-esters -> H2O + Enoylpimeloyl-ACP-methyl-esters  (cytosol)
   Genes: LHPBBO_11290

6. RXN-11482 (rxn21863_c0), EC 1.3.1.10
   NADPH + H+ + Enoylpimeloyl-ACP-methyl-esters <-> NADP + O-[S-(6-methoxycarbonylhexanoyl)pantetheine-4'-phosphoryl]-L-serine(1-) residue  (cytosol)
   Genes: LHPBBO_11315